Skeletal Muscle ['T1(81439)'] (ACabbia/tissueModels-distance): Nucleotide Salvage Pathway
Organism: an organism or community that the file does not name
49 reactions and 81 genes.
The model file names no subsystems; reactions are grouped by the subsystem or pathway that their identifiers have in BiGG, VMH, KEGG or MetaCyc, so a group may be only a fragment of its pathway.

1. adenylate cyclase, EC 4.6.1.1
   ATP(4-) → 3',5'-cyclic AMP(1-) + diphosphate(3-)  (cytoplasm)
   Genes: HGNC:21285 or HGNC:232 or HGNC:233 or HGNC:234 or HGNC:235 or HGNC:236 or HGNC:237 or HGNC:238 or HGNC:239 or HGNC:240

2. 3,5-cyclic-nucleotide phosphodiesterase, EC 3.1.4.17, 3.1.4.53
   3',5'-cyclic AMP(1-) + H2O → AMP(2-) + H+  (cytoplasm)
   Genes: HGNC:8772 or HGNC:8773 or HGNC:8774 or HGNC:8775 or HGNC:8776 or HGNC:8777 or HGNC:8778 or HGNC:8779 or HGNC:8780 or HGNC:8781 or HGNC:8782 or HGNC:8783 or HGNC:8791 or HGNC:8792 or HGNC:8793 or HGNC:8794

3. adenylate kinase, EC 2.7.4.3
   AMP(2-) + ATP(4-) ⇌ 2 ADP(3-)  (cytoplasm)
   Genes: HGNC:20091 or HGNC:361 or HGNC:362 or HGNC:365

4. cytidylate kinase (CMP), EC 2.7.4.14, 2.7.4.25
   ATP(4-) + CMP(2-) ⇌ ADP(3-) + CDP(3-)  (cytoplasm)
   Genes: HGNC:18170

5. cytidylate kinase (dCMP), EC 2.7.4.13, 2.7.4.14, 2.7.4.25
   ATP(4-) + dCMP(2-) ⇌ ADP(3-) + dCDP(3-)  (cytoplasm)
   Genes: HGNC:18170

6. deoxyguanylate kinase (dGMP:ATP), EC 2.7.4.12, 2.7.4.13, 2.7.4.8
   ATP(4-) + dGMP(2-) ⇌ ADP(3-) + dGDP(2-)  (cytoplasm)
   Genes: HGNC:4693

7. guanylate kinase (GMP:ATP), EC 2.7.4.8
   ATP(4-) + GMP(2-) ⇌ ADP(3-) + GDP(3-)  (cytoplasm)
   Genes: HGNC:4693

8. nucleoside-diphosphate kinase (ATP:GDP), EC 2.7.4.6
   ATP(4-) + GDP(3-) ⇌ ADP(3-) + GTP(4-)  (cytoplasm)
   Genes: HGNC:20461 or HGNC:20567 or (HGNC:7849 and HGNC:7850) or HGNC:7851

9. nucleoside-diphosphate kinase (ATP:UDP), EC 2.7.4.6
   ATP(4-) + UDP(3-) ⇌ ADP(3-) + UTP(4-)  (cytoplasm)
   Genes: HGNC:20461 or HGNC:20567 or (HGNC:7849 and HGNC:7850) or HGNC:7851

10. nucleoside-diphosphate kinase (ATP:CDP), EC 2.7.4.6
   ATP(4-) + CDP(3-) ⇌ ADP(3-) + CTP(4-)  (cytoplasm)
   Genes: HGNC:20461 or HGNC:20567 or (HGNC:7849 and HGNC:7850) or HGNC:7851

11. nucleoside-diphosphate kinase (ATP:dTDP), EC 2.7.4.6
   ATP(4-) + dTDP(3-) ⇌ ADP(3-) + dTTP(4-)  (cytoplasm)
   Genes: HGNC:20461 or HGNC:20567 or (HGNC:7849 and HGNC:7850) or HGNC:7851

12. Nucleoside-diphosphate kinase (ATP:dGDP), EC 2.7.4.6
   ATP(4-) + dGDP(2-) ⇌ ADP(3-) + dGTP  (cytoplasm)
   Genes: HGNC:20461 or HGNC:20567 or (HGNC:7849 and HGNC:7850) or HGNC:7851

13. Nucleoside-diphosphate kinase (ATP:dUDP), EC 2.7.4.6
   ATP(4-) + dUDP(3-) ⇌ ADP(3-) + dUTP  (cytoplasm)
   Genes: HGNC:20461 or HGNC:20567 or (HGNC:7849 and HGNC:7850) or HGNC:7851

14. nucleoside-diphosphate kinase (ATP:dCDP), EC 2.7.4.6
   ATP(4-) + dCDP(3-) ⇌ ADP(3-) + dCTP  (cytoplasm)
   Genes: HGNC:20461 or HGNC:20567 or (HGNC:7849 and HGNC:7850) or HGNC:7851

15. Nucleoside-diphosphate kinase (ATP:dADP), EC 2.7.4.6
   ATP(4-) + dADP(3-) ⇌ ADP(3-) + dATP(4-)  (cytoplasm)
   Genes: HGNC:20461 or HGNC:20567 or (HGNC:7849 and HGNC:7850) or HGNC:7851

16. ribonucleoside-diphosphate reductase (ADP), EC 1.17.4.1
   ADP(3-) + thioredoxin → dADP(3-) + H2O + thioredoxin disulfide  (cytoplasm)
   Genes: (HGNC:10451 and HGNC:10452) or HGNC:17296

17. UMP kinase, EC 2.7.4.14, 2.7.4.22, 2.7.4.4
   ATP(4-) + UMP(2-) ⇌ ADP(3-) + UDP(3-)  (cytoplasm)
   Genes: HGNC:18170

18. ribonucleoside-diphosphate reductase (UDP), EC 1.17.4.1
   thioredoxin + UDP(3-) → dUDP(3-) + H2O + thioredoxin disulfide  (cytoplasm)
   Genes: (HGNC:10451 and HGNC:10452) or HGNC:17296

19. guanylate cyclase, EC 4.6.1.1, 4.6.1.2
   GTP(4-) → 3',5'-cyclic GMP(1-) + diphosphate(3-)  (cytoplasm)
   Genes: (HGNC:4684 and HGNC:4687) or (HGNC:4685 and HGNC:4686) or (HGNC:4685 and HGNC:4687) or HGNC:4688 or HGNC:4689 or HGNC:4691 or HGNC:7943 or HGNC:7944

20. 3,5-cyclic-nucleotide phosphodiesterase, EC 3.1.4.17, 3.1.4.35
   3',5'-cyclic GMP(1-) + H2O → GMP(2-) + H+  (cytoplasm)
   Genes: HGNC:8772 or HGNC:8773 or HGNC:8774 or HGNC:8775 or HGNC:8776 or HGNC:8777 or HGNC:8778 or HGNC:8779 or HGNC:8784 or (HGNC:8785 and HGNC:8786 and HGNC:8787 and HGNC:8788 and HGNC:8789) or (HGNC:8785 and HGNC:8786 and HGNC:8790) or HGNC:8787 or HGNC:8795

21. 5-nucleotidase (GMP), EC 3.1.3.5
   GMP(2-) + H2O → guanosine + phosphate  (cytoplasm)
   Genes: HGNC:17818 or HGNC:17820 or HGNC:8021 or HGNC:8022

22. purine-nucleoside phosphorylase (Guanosine), EC 2.4.2.1, 2.4.2.15
   guanosine + phosphate ⇌ guanine + alpha-D-ribose 1-phosphate(2-)  (cytoplasm)
   Genes: HGNC:7892

23. guanine deaminase, EC 3.5.4.3
   guanine + H2O + H+ → ammonium + 9H-xanthine  (cytoplasm)
   Genes: HGNC:4212

24. purine-nucleoside phosphorylase (Xanthosine), EC 2.4.2.-, 2.4.2.1
   phosphate + xanthosine ⇌ alpha-D-ribose 1-phosphate(2-) + 9H-xanthine  (cytoplasm)
   Genes: HGNC:7892

25. purine-nucleoside phosphorylase (Adenosine), EC 2.4.2.1
   adenosine + phosphate ⇌ adenine + alpha-D-ribose 1-phosphate(2-)  (cytoplasm)
   Genes: HGNC:7892

26. adenine phosphoribosyltransferase, EC 2.4.2.7, 2.4.2.8
   adenine + 5-O-phosphonato-alpha-D-ribofuranosyl diphosphate(5-) → AMP(2-) + diphosphate(3-)  (cytoplasm)
   Genes: HGNC:626

27. 5-nucleotidase (AMP), EC 3.1.3.5
   AMP(2-) + H2O → adenosine + phosphate  (cytoplasm)
   Genes: HGNC:17144 or HGNC:17818 or HGNC:17820 or HGNC:8022

28. adenosine kinase, EC 2.7.1.20, 2.7.1.74
   adenosine + ATP(4-) → ADP(3-) + AMP(2-) + H+  (cytoplasm)
   Genes: HGNC:257

29. purine-nucleoside phosphorylase (Inosine), EC 2.4.2.1, 2.4.2.15
   inosine + phosphate ⇌ hypoxanthine + alpha-D-ribose 1-phosphate(2-)  (cytoplasm)
   Genes: HGNC:7892

30. hypoxanthine phosphoribosyltransferase (Hypoxanthine), EC 2.4.2.8
   hypoxanthine + 5-O-phosphonato-alpha-D-ribofuranosyl diphosphate(5-) → IMP(2-) + diphosphate(3-)  (cytoplasm)
   Genes: HGNC:5157

31. 5-nucleotidase (IMP), EC 3.1.3.5, 3.1.3.99
   H2O + IMP(2-) → inosine + phosphate  (cytoplasm)
   Genes: HGNC:17818 or HGNC:17820 or HGNC:8021 or HGNC:8022

32. insosine kinase, EC 2.7.1.73
   ATP(4-) + inosine → ADP(3-) + H+ + IMP(2-)  (cytoplasm)

33. pyrimidine-nucleoside phosphorylase (uracil), EC 2.4.2.2, 2.4.2.3
   phosphate + uridine ⇌ alpha-D-ribose 1-phosphate(2-) + uracil  (cytoplasm)
   Genes: HGNC:12576 or HGNC:23061

34. guanine phosphoribosyltransferase, EC 2.4.2.22, 2.4.2.7, 2.4.2.8
   guanine + 5-O-phosphonato-alpha-D-ribofuranosyl diphosphate(5-) → GMP(2-) + diphosphate(3-)  (cytoplasm)
   Genes: HGNC:5157

35. ribonucleoside-diphosphate reductase (GDP), EC 1.17.4.1
   GDP(3-) + thioredoxin → dGDP(2-) + H2O + thioredoxin disulfide  (cytoplasm)
   Genes: (HGNC:10451 and HGNC:10452) or HGNC:17296

36. ribonucleoside-diphosphate reductase (CDP), EC 1.17.4.1
   CDP(3-) + thioredoxin → dCDP(3-) + H2O + thioredoxin disulfide  (cytoplasm)
   Genes: (HGNC:10451 and HGNC:10452) or HGNC:17296

37. ADPribose diphosphatase, EC 3.6.1.13
   ADP-D-ribose(2-) + H2O → AMP(2-) + 2 H+ + alpha-D-ribofuranose 5-phosphate  (cytoplasm)
   Genes: HGNC:8052

38. deoxyuridine kinase (ATP:Deoxyuridine), EC 2.7.1.145, 2.7.1.21
   ATP(4-) + 2'-deoxyuridine → ADP(3-) + dUMP(2-) + H+  (cytoplasm)
   Genes: HGNC:11830 or HGNC:11831

39. nicotinate-nucleotide adenylyltransferase, EC 2.7.7.1, 2.7.7.18
   ATP(4-) + H+ + nicotinate D-ribonucleotide(2-) → deamido-NAD(+) + diphosphate(3-)  (cytoplasm)
   Genes: HGNC:16789 or HGNC:17877 or HGNC:20989

40. 5-nucleotidase (XMP), EC 3.1.3.5
   H2O + 5'-xanthylate(2-) → phosphate + xanthosine  (cytoplasm)
   Genes: HGNC:17144 or HGNC:17818 or HGNC:17820 or HGNC:8021 or HGNC:8022

41. 5-nucleotidase (dCMP), EC 3.1.3.5, 3.1.3.89
   dCMP(2-) + H2O → 2'-deoxycytidine + phosphate  (cytoplasm)
   Genes: HGNC:17144 or HGNC:17818 or HGNC:17820 or HGNC:4678 or HGNC:8021

42. 5-nucleotidase (dAMP), EC 3.1.3.5, 3.1.3.89
   dAMP(2-) + H2O → 2'-deoxyadenosine + phosphate  (cytoplasm)
   Genes: HGNC:17144 or HGNC:17818 or HGNC:17820 or HGNC:8021 or HGNC:8022

43. 5-nucleotidase (dGMP), EC 3.1.3.5, 3.1.3.89
   dGMP(2-) + H2O → 2'-deoxyguanosine + phosphate  (cytoplasm)
   Genes: HGNC:17144 or HGNC:17818 or HGNC:17820 or HGNC:8021 or HGNC:8022

44. cytidine deaminase, EC 3.5.4.5
   cytidine + H2O + H+ → ammonium + uridine  (cytoplasm)
   Genes: HGNC:1712 or HGNC:13203

45. uridine kinase (ATP:Uridine), EC 2.7.1.213, 2.7.1.48
   ATP(4-) + uridine → ADP(3-) + H+ + UMP(2-)  (cytoplasm)
   Genes: HGNC:12562 or HGNC:14859 or HGNC:15938

46. ATPcytidine 5-phosphotransferase, EC 2.7.1.213, 2.7.1.48
   ATP(4-) + cytidine → ADP(3-) + CMP(2-) + H+  (cytoplasm)
   Genes: HGNC:12562 or HGNC:14859

47. 5-nucleotidase (CMP), EC 3.1.3.5, 3.1.3.91
   CMP(2-) + H2O → cytidine + phosphate  (cytoplasm)
   Genes: HGNC:17144 or HGNC:17818 or HGNC:17820 or HGNC:8021 or HGNC:8022

48. 5-nucleotidase (dTMP), EC 3.1.3.35, 3.1.3.5, 3.1.3.89
   dTMP(2-) + H2O → phosphate + thymidine  (cytoplasm)
   Genes: HGNC:17144 or HGNC:17818 or HGNC:17820 or HGNC:8021 or HGNC:8022

49. thymidine kinase (ATP:thymidine), EC 2.7.1.145, 2.7.1.21
   ATP(4-) + thymidine → ADP(3-) + dTMP(2-) + H+  (cytoplasm)
   Genes: HGNC:11830 or HGNC:11831